Nucleotide metabolism - Candidatus Chromulinivorax destructor
KEGG pathway cdes01232
Organism: Candidatus Chromulinivorax destructor (Prokaryotes > Bacteria > Bacteria incertae sedis > Chromulinivorax)
The steps and any description are KEGG's general ones. This genome's genes are matched to them by orthology.
Only part of this genome's gene assignments is listed here.
Class: Pathway map

[Deoxyribonucleotide biosynthesis, ADP/GDP/CDP/UDP => dATP/dGTP/dCTP/dUTP (module M00053, partly present)]
(1) ADP => dADP. Reaction R02017.
(2) dADP <=> dATP. ATP + dADP <=> ADP + dATP (R01137, EC 2.7.4.6). Catalysed by nucleoside-diphosphate kinase: C0J27_03240.
(3) New starting compound: GDP => dGDP. Reaction R02019.
(4) dGDP <=> dGTP. ATP + dGDP <=> ADP + dGTP (R01857, EC 2.7.4.6). Catalysed by nucleoside-diphosphate kinase: C0J27_03240.
(5) New starting compound: CDP => dCDP. Reaction R02024.
(6) dCDP <=> dCTP. ATP + dCDP <=> ADP + dCTP (R02326, EC 2.7.4.6). Catalysed by nucleoside-diphosphate kinase: C0J27_03240.
(7) New starting compound: UDP <=> dUDP. Reaction R02018.
(8) dUDP <=> dUTP. ATP + dUDP <=> ADP + dUTP (R02331, EC 2.7.4.6). Catalysed by nucleoside-diphosphate kinase: C0J27_03240.

[Further reactions]
dTMP => dTDP. ATP + dTMP <=> ADP + dTDP (R02094, EC 2.7.4.9). Catalysed by dTMP kinase: tmk (C0J27_02575).
dTDP <=> dTTP. ATP + dTDP <=> ADP + dTTP (R02093, EC 2.7.4.6). Catalysed by nucleoside-diphosphate kinase: C0J27_03240.
ADP <=> ATP. ATP + NDP <=> ADP + Nucleoside triphosphate (R00331, EC 2.7.4.6). Catalysed by nucleoside-diphosphate kinase: C0J27_03240.
GDP <=> GTP. ATP + GDP <=> ADP + GTP (R00330, EC 2.7.4.6). Catalysed by nucleoside-diphosphate kinase: C0J27_03240.
UDP <=> UTP. ATP + UDP <=> ADP + UTP (R00156, EC 2.7.4.6). Catalysed by nucleoside-diphosphate kinase: C0J27_03240.
CTP <=> CDP. ATP + CDP <=> ADP + CTP (R00570, EC 2.7.4.6). Catalysed by nucleoside-diphosphate kinase: C0J27_03240.
CMP <=> CDP. ATP + CMP <=> ADP + CDP (R00512, EC 2.7.4.25). Catalysed by CMP/dCMP kinase: cmk (C0J27_04700).
Cytidine => Uridine. Cytidine + H2O <=> Uridine + Ammonia (R01878, EC 3.5.4.5). Catalysed by cytidine deaminase: cdd (C0J27_00925).
dUMP => dUDP. ATP + dUMP <=> ADP + dUDP (R02098, EC 2.7.4.9). Catalysed by dTMP kinase: tmk.
Deoxyuridine => dUMP. ATP + Deoxyuridine <=> ADP + dUMP (R02099, EC 2.7.1.21). Catalysed by thymidine kinase: C0J27_02030.
dCMP <=> dCDP. ATP + dCMP <=> ADP + dCDP (R01665, EC 2.7.4.25). Catalysed by CMP/dCMP kinase: cmk.
Deoxycytidine => Deoxyuridine. Deoxycytidine + H2O <=> Deoxyuridine + Ammonia (R02485, EC 3.5.4.5). Catalysed by cytidine deaminase: cdd.
Thymidine => dTMP. ATP + Thymidine <=> ADP + dTMP (R01567, EC 2.7.1.21). Catalysed by thymidine kinase: C0J27_02030.
dIDP <=> dITP. ATP + dIDP <=> ADP + dITP (R03530, EC 2.7.4.6). Catalysed by nucleoside-diphosphate kinase: C0J27_03240.
IDP <=> ITP. ATP + IDP <=> ADP + ITP (R00722, EC 2.7.4.6). Catalysed by nucleoside-diphosphate kinase: C0J27_03240.
